MegaModel for ASV00030;seqs=1023078;samples=1476 from 1 members (ModelSEED/MicrobiomeNotebooks): Terpenoid backbone biosynthesis
Organism: an organism or community that the file does not name
6 reactions and 3 genes.
The model file names no subsystems; reactions are grouped by the subsystem or pathway that their identifiers have in BiGG, VMH, KEGG or MetaCyc, so a group may be only a fragment of its pathway.

- 1-hydroxy-2-methyl-2-(E)-butenyl 4-diphosphate + H+ + NADPH <=> Dimethylallyl diphosphate + H2O + NADP+ in the cytosol. 4-hydroxy-3-methylbut-2-enyl diphosphate reductase (NADP), reversible (EC 1.17.1.2), encoded by g.239965.CDS.409. MetaNetX MNXR71767.
- 1-deoxy-D-xylulose 5-phosphate + H+ + NADPH <=> 2-C-methyl-D-erythritol 4-phosphate + NADP+ in the cytosol. 1-deoxy-D-xylulose reductoisomerase, reversible (EC 1.1.1.267), encoded by g.239965.CDS.929. MetaNetX MNXR1818.
- 1-hydroxy-2-methyl-2-(E)-butenyl 4-diphosphate + H+ + NADPH => H2O + Isopentenyl diphosphate + NADP+ in the cytosol. isopentenyl-diphosphateNAD(P)+ oxidoreductase (EC 1.17.1.2), encoded by g.239965.CDS.409. MetaNetX MNXR57060.
- 2-trans,6-trans,10-trans-geranylgeranyl diphosphate(3-) + Isopentenyl diphosphate => all-trans-Pentaprenyl diphosphate + Diphosphate in the cytosol. geranylgeranyltranstransferase (EC 2.5.1.81), encoded by g.239965.CDS.10. MetaNetX MNXR71442.
- Isopentenyl diphosphate + all-trans-Pentaprenyl diphosphate => all-trans-Hexaprenyl diphosphate + Diphosphate in the cytosol. trans-pentaprenyltranstransferase (EC 2.5.1.90), encoded by g.239965.CDS.10. MetaNetX MNXR74519.
- all-trans-Heptaprenyl diphosphate + Isopentenyl diphosphate => all-trans-Octaprenyl diphosphate + Diphosphate in the cytosol. all-trans-Heptaprenyltransferase (EC 2.5.1.90), encoded by g.239965.CDS.10. MetaNetX MNXR74518.

Genes: g.239965.CDS.409, g.239965.CDS.929, g.239965.CDS.10